One subsystem of AGORA2 Enterococcus faecalis SF26630, a genome-scale metabolic model of Enterococcus faecalis SF26630, version 2.01: 4 reactions and 5 genes.

reaction | equation | compartment | EC | gene rule | PMID
Dimethylallyltranstransferase | Dimethylallyl diphosphate + Isopentenyl diphosphate => Geranyl diphosphate + Diphosphate | cytosol | 2.5.1.1 | UCE_RS08995 and unknown genes | -
Geranyltranstransferase | Geranyl diphosphate + Isopentenyl diphosphate => Farnesyl diphosphate + Diphosphate | cytosol | 2.5.1.10 | unknown genes and UCE_RS08995 and unknown gene | -
Farnesyltranstransferase | Farnesyl diphosphate + Isopentenyl diphosphate => 2-trans,6-trans,10-trans-geranylgeranyl diphosphate(3-) + Diphosphate | cytosol | 2.5.1.29 | (UCE_RS19755 or UCE_RS13905) or UCE_RS19750 | -
Farnesyltranstransferase (Trans, Trans, Cis-Geranylgeranyl Diphosphate-Generating) | Farnesyl diphosphate + Isopentenyl diphosphate => Diphosphate + trans,trans,cis-Geranylgeranyl diphosphate | cytosol | 2.5.1.- | UCE_RS16000 | -

Genes: UCE_RS08995, UCE_RS19755, UCE_RS13905, UCE_RS19750, UCE_RS16000

Subsystem: Cholesterol metabolism